De Novo Triacylglycerol Biosynthesis TG(a-21:0/22:0/i-16:0) (SMP0146353, PW148022)

Organism: Mus musculus
Category: Metabolite Pathway / Metabolic
Propagated by homology from PW039109

Summary:
A triglyceride (TG, triacylglycerol, TAG, or triacylglyceride) is an ester derived from glycerol and three fatty acids. Triglycerides are the main constituents of body fat in humans and other animals, as well as vegetable fat. They are also present in the blood to enable the bidirectional transference of adipose fat and blood glucose from the liver, and are a major component of human skin oils. (Wikipedia) De novo biosynthesis of triglycerides is also known as the phosphatidic acid pathway, and it is mainly associated with the liver and adipose tissue. All membrane-localized enzymes are coloured dark green in the image. First, dihydroxyacetone phosphate (or glycerone phosphate) from glycolysis is used by the cytosolic enzyme glycerol-3-phosphate dehydrogenase [NAD(+)] to synthesize sn-glycerol 3-phosphate. Second, the mitochondrial outer membrane enzyme glycerol-3-phosphate acyltransferase esterifies an acyl-group to the sn-1 position of sn-glycerol 3-phosphate to form 1-acyl-sn-glycerol 3-phosphate (lysophosphatidic acid or LPA). The next three steps are localized to the endoplasmic reticulum membrane. The enzyme 1-acyl-sn-glycerol-3-phosphate acyltransferase converts LPA into phosphatidic acid (1,2-diacyl-sn-glycerol 3-phosphate) by esterifying an acyl-group to the sn-2 position of the glycerol backbone. Next, magnesium-dependent phosphatidate phosphatase catalyzes the conversion of phosphatidic acid into diacylglycerol. Last, the enzyme diacylglycerol O-acyltransferase synthesizes triacylglycerol from diacylglycerol and a fatty acyl-CoA.

Reactions among these elements:
1. Dihydroxyacetone phosphate + NADH => Glycerol 3-phosphate + NAD; enzyme: Glycerol-3-phosphate dehydrogenase [NAD(+)], cytoplasmic (Gpd1)
2. Anteisoheneicosanoyl-CoA + Glycerol 3-phosphate => Coenzyme A + LysoPA(a-21:0/0:0); enzyme: Glycerol-3-phosphate acyltransferase (Gpam)
3. LysoPA(a-21:0/0:0) + Docosanoyl-CoA => Coenzyme A + PA(a-21:0/22:0); enzyme: 1-Acyl-sn-glycerol-3-phosphate acyltransferase
4. PA(a-21:0/22:0) + Water => DG(a-21:0/22:0/0:0) + Phosphate; enzyme: Phosphatidate phosphatase
5. DG(a-21:0/22:0/0:0) + Isohexadecanoyl-CoA => TG(a-21:0/22:0/i-16:0) + Coenzyme A; enzyme: Diacylglycerol O-acyltransferase

Proteins:
Glycerol-3-phosphate dehydrogenase [NAD(+)], cytoplasmic (Gpd1, P13707)

Metabolites:
Anteisoheneicosanoyl-CoA; Coenzyme A; DG(a-21:0/22:0/0:0); Dihydroxyacetone phosphate; Docosanoyl-CoA; Glycerol 3-phosphate; Hydrogen Ion; Isohexadecanoyl-CoA; LysoPA(a-21:0/0:0); NAD; NADH; PA(a-21:0/22:0); Phosphate; TG(a-21:0/22:0/i-16:0); Water

References:
PMID 3027100, PMID 3755721, PMID 3015943, PMID 1721057, PMID 16682971, PMID 16141072, PMID 9299423, PMID 14656967, PMID 15367102, PMID 11792863, PMID 11138012, PMID 9789033